One subsystem of KBase model GCF_000260985.3, a genome-scale metabolic model of Methylophaga nitratireducenticrescens: 7 reactions and 10 genes.
The model file names no subsystems; reactions are grouped by the subsystem or pathway that their identifiers have in BiGG, VMH, KEGG or MetaCyc, so a group may be only a fragment of its pathway.

1. CDPglucose 4,6-hydro-lyase, EC 4.2.1.45
   CDP-glucose → H2O + CDP-4-dehydro-6-deoxy-D-glucose  (cytosol)
   Genes: Q7A_RS11625
   KEGG R02426

2. UDP-N-acetylmuramate:NADP+ oxidoreductase, EC 1.1.1.158, 1.3.1.98
   NADP + UDP-MurNAc ⇌ NADPH + H+ + UDP-N-acetylglucosamine enolpyruvate  (cytosol)
   Genes: Q7A_RS04890
   KEGG R03192

3. Phosphoenolpyruvate:UDP-N-acetyl-D-glucosamine 1-carboxyvinyl-transferase, EC 2.5.1.7
   UDP-N-acetylglucosamine + Phosphoenolpyruvate ⇌ Phosphate + UDP-N-acetylglucosamine enolpyruvate  (cytosol)
   Genes: Q7A_RS03175
   KEGG R00660

4. Acetyl-CoA:D-glucosamine-1-phosphate N-acetyltransferase, EC 2.3.1.157
   Acetyl-CoA + D-Glucosamine1-phosphate → CoA + H+ + N-Acetyl-D-glucosamine1-phosphate  (cytosol)
   Genes: Q7A_RS01015
   KEGG R05332

5. UTP:N-acetyl-alpha-D-glucosamine-1-phosphate uridylyltransferase, EC 2.7.7.23
   UTP + N-Acetyl-D-glucosamine1-phosphate ⇌ PPi + UDP-N-acetylglucosamine  (cytosol)
   Genes: Q7A_RS01015
   KEGG R00416

6. UDP-N-acetyl-D-glucosamine 4-epimerase, EC 5.1.3.2, 5.1.3.7
   UDP-N-acetylglucosamine ⇌ UDP-N-acetyl-D-galactosamine  (cytosol)
   Genes: Q7A_RS06840 and Q7A_RS06760 and Q7A_RS05295 and Q7A_RS11610 and Q7A_RS05245
   KEGG R00418

7. D-Glucosamine 1-phosphate 1,6-phosphomutase, EC 5.4.2.10
   D-Glucosamine1-phosphate ⇌ D-Glucosamine phosphate  (cytosol)
   Genes: Q7A_RS13940
   KEGG R02060

Subsystem: Amino sugar and nucleotide sugar metabolism